One subsystem of Gut microbiome atlas model msp_1631, a genome-scale metabolic model of Oxalobacter formigenes 2 (metagenomic species pangenome msp_1631): 3 reactions.
The model file names no subsystems; reactions are grouped by the subsystem or pathway that their identifiers have in BiGG, VMH, KEGG or MetaCyc, so a group may be only a fragment of its pathway.

- ADP + Acetylphosphate → ATP + Acetate + H+ in the cytosol. ATP:acetate phosphotransferase (EC 2.7.2.1, 2.7.2.15), no gene assigned.
- H2O + NAD + 3-Sulfinoalanine → NADH + H+ + L-Cysteate in the cytosol. rxn01758, no gene assigned.
- H+ + Taurine + (5-L-Glutamyl)-peptide ⇌ 5-Glutamyl-taurine + Peptide in the cytosol. (5-Glutamyl)-peptide:amino-acid 5-glutamyltransferase (EC 2.3.2.2), no gene assigned.

Subsystem: Taurine and hypotaurine metabolism